Glycerolipid metabolism in Streptococcus suis SC070731
Subsystem of Path2Models BMID000000142208, a genome-scale metabolic model of Streptococcus suis SC070731. It holds 12 reactions and 13 genes.
The model assigns no subsystems; reactions are grouped by the KEGG pathway of their KEGG reaction, so a group may be only a fragment of its pathway. Arrows are two-way because the pipeline did not curate directions.

reaction | equation | compartment | EC | gene rule | PMID
ATP:(R)-glycerate 3-phosphotransferase | H(+) + 3-phospho-D-glycerate + ADP ⇌ D-glycerate + ATP | intracellular | 2.7.1.31 | NJAUSS_1392 | -
UDPglucose:1,2-diacylglycerol 3-D-glucosyltransferase | H(+) + UDP + 3-D-Glucosyl-1,2-diacylglycerol ⇌ UDP-D-glucose(2-) + 1,2-diacyl-sn-glycerol | intracellular | 2.4.1.157 | NJAUSS_1261 | -
ATP:1,2-diacylglycerol 3-phosphotransferase | H(+) + a 1,2-diacylglycerol-3-phosphate + ADP ⇌ ATP + 1,2-diacyl-sn-glycerol | intracellular | 2.7.1.107 | NJAUSS_1300 | -
1,2-diacyl-sn-glycerol 3-phosphate phosphohydrolase | 1,2-diacyl-sn-glycerol + phosphate ⇌ a 1,2-diacylglycerol-3-phosphate + H2O | intracellular | 3.1.3.4, 3.1.3.81 | NJAUSS_1300 | -
acyl-CoA:1-acyl-sn-glycerol-3-phosphate 2-O-acyltransferase | a 1,2-diacylglycerol-3-phosphate + CoA ⇌ 1-acyl-sn-glycerol 3-phosphate + acyl-CoA | intracellular | 2.3.1.51 | NJAUSS_0713 | -
acyl-CoA:sn-glycerol-3-phosphate 1-O-acyltransferase | CoA + 1-acyl-sn-glycerol 3-phosphate ⇌ acyl-CoA + sn-glycerol 3-phosphate(2-) | intracellular | 2.3.1.15 | NJAUSS_0042 or NJAUSS_0805 | -
ATP:glycerol 3-phosphotransferase | H(+) + sn-glycerol 3-phosphate(2-) + ADP ⇌ ATP + alditol | intracellular | 2.7.1.30 | NJAUSS_0774 | -
glycerol:NAD+ 2-oxidoreductase | H(+) + NADH(2-) + glycerone ⇌ NAD(+) + alditol | intracellular | 1.1.1.1, 1.1.1.14, 1.1.1.287, 1.1.1.6, 1.1.99.22 | NJAUSS_0769 | -
glycerol:NADP+ 2-oxidoreductase (glycerone-forming) | H(+) + glycerone + NADPH ⇌ NADP(+) + alditol | intracellular | 1.1.1.-, 1.1.1.156 | NJAUSS_0769 | -
sn-glycerol-3-phosphate phosphohydrolase | H2O + sn-glycerol 3-phosphate(2-) ⇌ alditol + phosphate | intracellular | 3.1.3.21 | NJAUSS_0774 | -
ATP:glycerone phosphotransferase | H(+) + ADP + glycerone phosphate ⇌ ATP + glycerone | intracellular | 2.7.1.29 | NJAUSS_1800 or NJAUSS_1802 or NJAUSS_1803 | -
Digalactosyl-diacylglycerol galactohydrolase | 3-[alpha-D-galactosyl-(1->6)-beta-D-galactosyl]-1,2-diacyl-sn-glycerol + H2O ⇌ D-galactopyranose + 1,2-diacyl-3-beta-D-galactosyl-sn-glycerol | intracellular | 3.2.1.22 | NJAUSS_0183 or NJAUSS_1440 | -